One subsystem of JX_bin_19_pep (JianfengLiu1/Biohydrogen_GEMs_iMeta), a genome-scale metabolic model of an organism or community that the file does not name: 5 reactions and 4 genes.
The model file names no subsystems; reactions are grouped by the subsystem or pathway that their identifiers have in BiGG, VMH, KEGG or MetaCyc, so a group may be only a fragment of its pathway.

1. Malic enzyme (NAD), EC 1.1.1.38, 1.1.1.39
   L-Malate + NAD+ → CO2 + NADH + Pyruvate  (cytosol)
   Genes: JX_bin_19_GM000376
   Rhea 12653, 12654; KEGG R00214; MetaNetX MNXR101446

2. Malic enzyme (NADP), EC 1.1.1.40
   L-Malate + NADP+ → CO2 + NADPH + Pyruvate  (cytosol)
   Genes: JX_bin_19_GM000376
   Rhea 18253, 18254; KEGG R00216; MetaNetX MNXR101443

3. Inorganic diphosphatase, EC 3.6.1.1
   H2O + Diphosphate → H+ + 2 Phosphate  (cytosol)
   Genes: JX_bin_19_GM000791 or JX_bin_19_GM001042
   Rhea 24576, 24577; KEGG R00004; MetaNetX MNXR100808

4. Inorganic triphosphatase, EC 3.6.1.25
   H2O + Inorganic triphosphate → H+ + Phosphate + Diphosphate  (cytosol)
   Genes: JX_bin_19_GM000791
   Rhea 14157, 14158; KEGG R00138; MetaNetX MNXR103069

5. Phosphoenolpyruvate carboxykinase, EC 4.1.1.49
   ATP + Oxaloacetate → ADP + CO2 + Phosphoenolpyruvate  (cytosol)
   Genes: JX_bin_19_GM001142
   Rhea 18617, 18618; KEGG R00341; MetaNetX MNXR103099

Subsystem: Anaplerotic Reactions